Fatty acid biosynthesis in Lacticaseibacillus rhamnosus
Subsystem of Lactobacillus rhamnosus E800 (Tjmoutinho/Lactobacillus), a genome-scale metabolic model of Lacticaseibacillus rhamnosus. It holds 12 reactions and 5 genes.
The model file names no subsystems; reactions are grouped by the subsystem or pathway that their identifiers have in BiGG, VMH, KEGG or MetaCyc, so a group may be only a fragment of its pathway.

1. [Acyl-carrier-protein] acetyltransferase
   CoA + H+ + hexadecanoyl-acp <-> Palmitoyl-CoA + ACP  (cytosol)
   Genes: 1457191_._3_._peg_._27

2. Malonyl-CoA:[acyl-carrier-protein] S-malonyltransferase, EC 2.3.1.39, 2.3.1.85, 2.3.1.86
   H+ + Malonyl-CoA + ACP <-> CoA + Malonyl-acyl-carrierprotein-  (cytosol)
   Genes: 1457191_._3_._peg_._27

3. butyryl-[acyl-carrier protein]:malonyl-[acyl-carrier-protein] C-acyltransferase (decarboxylating), EC 2.3.1.179, 2.3.1.180, 2.3.1.41
   Butyryl-ACP + Malonyl-acyl-carrierprotein- -> CO2 + 3-Oxohexanoyl-[acp] + ACP  (cytosol)
   Genes: 1457191_._3_._peg_._25 and 1457191_._3_._peg_._30

4. acetyl-CoA:[acyl-carrier-protein] S-acetyltransferase, EC 2.3.1.179, 2.3.1.180, 2.3.1.38
   Acetyl-CoA + ACP <-> CoA + Acetyl-ACP  (cytosol)
   Genes: 1457191_._3_._peg_._25 and 1457191_._3_._peg_._30

5. Acyl-[acyl-carrier-protein]:malonyl-[acyl-carrier-protein] C-acyltransferase (decarboxylating), EC 2.3.1.179, 2.3.1.180, 2.3.1.41
   Malonyl-acyl-carrierprotein- + Acetyl-ACP -> CO2 + Acetoacetyl-ACP + ACP  (cytosol)
   Genes: 1457191_._3_._peg_._25 and 1457191_._3_._peg_._30

6. hexanoyl-[acyl-carrier protein]:malonyl-[acyl-carrier-protein] C-acyltransferase (decarboxylating), EC 2.3.1.179, 2.3.1.180, 2.3.1.41
   H+ + Hexanoyl-ACP + Malonyl-acyl-carrierprotein- -> CO2 + 3-oxooctanoyl-acp + ACP  (cytosol)
   Genes: 1457191_._3_._peg_._25 and 1457191_._3_._peg_._30

7. Decanoyl-[acyl-carrier protein]:malonyl-[acyl-carrier-protein] C-acyltransferase (decarboxylating), EC 2.3.1.179, 2.3.1.180, 2.3.1.41
   Decanoyl-ACP + Malonyl-acyl-carrierprotein- -> CO2 + 3-oxododecanoyl-acp + ACP  (cytosol)
   Genes: 1457191_._3_._peg_._25 and 1457191_._3_._peg_._30

8. dodecanoyl-[acyl-carrier-protein]:malonyl-[acyl-carrier-protein] C-acyltransferase (decarboxylating), EC 2.3.1.179, 2.3.1.180, 2.3.1.41
   Dodecanoyl-ACP + Malonyl-acyl-carrierprotein- -> CO2 + 3-oxotetradecanoyl-acp + ACP  (cytosol)
   Genes: 1457191_._3_._peg_._25 and 1457191_._3_._peg_._30

9. Tetradecanoyl-[acyl-carrier protein]:malonyl-[acyl-carrier-protein] C-acyltransferase (decarboxylating), EC 2.3.1.179, 2.3.1.180, 2.3.1.41
   Myristoyl-ACP + Malonyl-acyl-carrierprotein- -> CO2 + 3-oxohexadecanoyl-acp + ACP  (cytosol)
   Genes: 1457191_._3_._peg_._25 and 1457191_._3_._peg_._30

10. Octanoyl-[acyl-carrier protein]:malonyl-[acyl-carrier-protein] C-acyltransferase (decarboxylating), EC 2.3.1.179, 2.3.1.180, 2.3.1.41
   Octanoyl-ACP + Malonyl-acyl-carrierprotein- -> CO2 + 3-oxodecanoyl-acp + ACP  (cytosol)
   Genes: 1457191_._3_._peg_._25 and 1457191_._3_._peg_._30

11. Palmitate:CoA ligase (AMP-forming), EC 6.2.1.3
   ATP + CoA + Palmitate -> PPi + AMP + H+ + Palmitoyl-CoA  (cytosol)
   Genes: 1457191_._3_._peg_._2343

12. Acetyl-CoA:carbon-dioxide ligase (ADP-forming), EC 6.4.1.2
   ATP + Acetyl-CoA + H2CO3 <-> ADP + Phosphate + H+ + Malonyl-CoA  (cytosol)
   Genes: 1457191_._3_._peg_._1836

Genes: 1457191_._3_._peg_._25, 1457191_._3_._peg_._30, 1457191_._3_._peg_._27, 1457191_._3_._peg_._2343, 1457191_._3_._peg_._1836